One subsystem of SRR9205943.asm1 (Gibbons-Lab/2021_microbiome_course_data), a genome-scale metabolic model of an organism or community that the file does not name: 31 reactions and 20 genes.
The model file names no subsystems; reactions are grouped by the subsystem or pathway that their identifiers have in BiGG, VMH, KEGG or MetaCyc, so a group may be only a fragment of its pathway.

reaction | equation | compartment | EC | gene rule | PMID
2-Acetolactate methylmutase | (S)-2-Acetolactate => 2-Oxo-3-hydroxyisovalerate | cytosol | - | k141_201_5 | -
(R)-2,3-Dihydroxy-3-methylbutanoate:NADP+ oxidoreductase | (R)-2,3-Dihydroxy-3-methylbutanoate + Nicotinamide adenine dinucleotide phosphate <=> 2-Oxo-3-hydroxyisovalerate + H+ + Nicotinamide adenine dinucleotide phosphate - reduced | cytosol | - | k141_201_5 | -
2 methylbutanal dehydrogenase acid forming | 2 methylbutyraldehyde + H2O + Nicotinamide adenine dinucleotide <=> 2 methyl butanoic acid + 2 H+ + Nicotinamide adenine dinucleotide - reduced | cytosol | - | - | -
2 methylbutanoic acid transport H symport | 2 methyl butanoic acid [cytosol] + H+ [cytosol] <=> 2 methyl butanoic acid [extracellular space] + H+ [extracellular space] | several | - | - | -
Acetolactate synthase | (S)-2-Acetolactate + Thiamine diphosphate <=> Hydroxy ethyl Thiamin diphosphate + Pyruvate | cytosol | 2.2.1.6 | k141_201_2 | -
O3-Acetyl-L-serine acetate-lyase (adding hydrogen sulfide) | O-Acetyl-L-serine + Reduced thioredoxin + Thiosulfate => Acetate + L-Cysteine + Sulfite + Oxidized thioredoxin + H+ | cytosol | - | k141_177_6 | -
Aspartate transaminase | 2-Oxoglutarate + L-Cysteine => L-Glutamate + Mercaptopyruvate | cytosol | - | k141_405_3 | -
L-alanine dehydrogenase | L-Alanine + H2O + Nicotinamide adenine dinucleotide => H+ + Nicotinamide adenine dinucleotide - reduced + Ammonium + Pyruvate | cytosol | 1.4.1.1 | k141_721_3 | -
Aspartate-semialdehyde dehydrogenase | 4-Phospho-L-aspartate + Nicotinamide adenine dinucleotide phosphate - reduced + H+ <=> L-Aspartate 4-semialdehyde + Nicotinamide adenine dinucleotide phosphate + Phosphate | cytosol | - | k141_394_20 | -
Carboxyspermidine dehydrogenase | L-Aspartate 4-semialdehyde + H+ + Nicotinamide adenine dinucleotide phosphate - reduced + Putrescine => Carboxyspermidine + H2O + Nicotinamide adenine dinucleotide phosphate | cytosol | 1.5.1.43 | k141_571_3 | -
Carboxynorspermidine decarboxylase | Carboxyspermidine + H+ => CO2 + Spermidine | cytosol | 4.1.1.96 | k141_729_1 | -
Carbamoyl-phosphate synthase (glutamine-hydrolysing) | 2 ATP + L-Glutamine + H2O + Bicarbonate => 2 ADP + Carbamoyl phosphate + L-Glutamate + 2 H+ + Phosphate | cytosol | - | k141_477_11 and k141_477_12 | -
3-deoxy-D-arabino-heptulosonate 7-phosphate synthetase | D-Erythrose 4-phosphate + H2O + Phosphoenolpyruvate => 2-Dehydro-3-deoxy-D-arabino-heptonate 7-phosphate + Phosphate | cytosol | - | k141_600_2 | -
Homocitrate synthase | Acetyl-CoA + 2-Oxoglutarate + H2O + 2 H+ => Coenzyme A + 2 Hydroxybutane 1 2 4 tricarboxylate C7H7O7 | cytosol | - | k141_199_1 or k141_199_4 | -
3-isopropylmalate dehydrogenase | 3-Carboxy-2-hydroxy-4-methylpentanoate + Nicotinamide adenine dinucleotide => (2S)-2-isopropyl-3-oxosuccinate + H+ + Nicotinamide adenine dinucleotide - reduced | cytosol | - | k141_177_1 | -
(2S)-2-isopropyl-3-oxosuccinate decarboxylation (spontaneous) | (2S)-2-isopropyl-3-oxosuccinate + H+ => 4-Methyl-2-oxopentanoate + CO2 | cytosol | - | - | -
L-Aspartate 2-oxoglutarate aminotransferase | L-Arogenate + Oxaloacetate <=> L-Aspartate + Prephenate + H+ | cytosol | - | k141_298_9 | -
LL-diaminopimelate aminotransferase | LL-2,6-Diaminoheptanedioate + 2-Oxoglutarate => L-Glutamate + H2O + H+ + 2,3,4,5-Tetrahydrodipicolinate | cytosol | 2.6.1.83 | k141_298_9 | -
L-Histidinol NAD oxidoreductase | L-Histidinol + Nicotinamide adenine dinucleotide => H+ + L-Histidinal + Nicotinamide adenine dinucleotide - reduced | cytosol | - | k141_581_6 | -
L-Histidinal NAD oxidoreductase | H2O + L-Histidinal + Nicotinamide adenine dinucleotide => 2 H+ + L-Histidine + Nicotinamide adenine dinucleotide - reduced | cytosol | - | k141_581_6 | -
Phosphoribosyl-ATP pyrophosphatase | H2O + 1-(5-Phosphoribosyl)-ATP => Diphosphate + 1-(5-Phosphoribosyl)-AMP + H+ | cytosol | - | k141_613_7 | -
2 oxobutanoyl coa phosphotransacetylation | 2-Methylbutanoyl-CoA + Phosphate => 2 methylbutanoyl p + Coenzyme A | cytosol | - | k141_12_4 | -
2 methylbutanoyl p acyl kinase | 2 methylbutanoyl p + ADP => 2 methyl butanoic acid + ATP | cytosol | - | k141_12_5 | -
Isovaleryl coa phosphotransacetylation | Isovaleryl-CoA + Phosphate => Coenzyme A + Isovaleryl phosphate | cytosol | - | k141_12_4 | -
Isovaleryl p acyl kinase | ADP + Isovaleryl phosphate => 3 methylbutanoic acid + ATP | cytosol | - | k141_12_5 | -
Isobutyryl phosphotransacetylase | Isobutyryl-CoA + Phosphate => Coenzyme A + Isobutyryl phosphate | cytosol | - | k141_12_4 | -
Isobutyryl p acyl kinase | ADP + Isobutyryl phosphate => 2 methylpropanoic acid + ATP | cytosol | - | k141_12_5 | -
2 methylpropanoic acid transport H symport | 2 methylpropanoic acid [cytosol] + H+ [cytosol] <=> 2 methylpropanoic acid [extracellular space] + H+ [extracellular space] | several | - | - | -
Phospho-threonine phosphatase | H2O + L-Threonine O-3-phosphate <=> Phosphate + L-Threonine | cytosol | - | - | -
Shikimate kinase | ATP + Shikimate => ADP + Shikimate 5-phosphate + H+ | cytosol | - | k141_280_6 | -
Phosphoserine:homoserine phosphotransferase | L-Homoserine + O-Phospho-L-serine => O-Phospho-L-homoserine + L-Serine | cytosol | - | - | -

Subsystem: Amino Acid Metabolism